Path2Models BMID000000142268: Thiamine metabolism
Organism: Thermogladius cellulolyticus (strain 1633)
7 reactions and 6 genes.
The model assigns no subsystems; reactions are grouped by the KEGG pathway of their KEGG reaction, so a group may be only a fragment of its pathway. Arrows are two-way because the pipeline did not curate directions.

- L-cysteine zwitterion + [Enzyme]-cysteine <=> L-alanine zwitterion + [Enzyme]-S-sulfanylcysteine in the intracellular. L-cysteine:[ThiI] sulfurtransferase (EC 2.8.1.7), encoded by TCELL_RS03355 [TCELL_0637].
- [Enzyme]-S-sulfanylcysteine + C15813 <=> C15814 in the intracellular. R07461, encoded by thiI [TCELL_0964].
- 2-Methyl-4-amino-5-hydroxymethylpyrimidine diphosphate + ADP <=> ATP + 4-amino-2-methyl-5-phosphonatomethylpyrimidine(2-) in the intracellular. ATP:4-amino-2-methyl-5-phosphomethylpyrimidine phosphotransferase (EC 2.7.4.7), encoded by TCELL_RS05295 [TCELL_1024].
- H(+) + ADP + 4-amino-2-methyl-5-phosphonatomethylpyrimidine(2-) <=> ATP + 4-amino-5-hydroxymethyl-2-methylpyrimidine in the intracellular. ATP:4-amino-5-hydroxymethyl-2-methylpyrimidine 5-phosphotransferase (EC 2.7.1.49), encoded by TCELL_RS05295 [TCELL_1024].
- 4-amino-5-hydroxymethyl-2-methylpyrimidine <=> 5-amino-1-(5-phosphonato-D-ribosyl)imidazol-3-ium in the intracellular. R03472, encoded by thiC [TCELL_1013].
- H2O + Thiamine diphosphate <=> H(+) + thiamine(1+) monophosphate(2-) + phosphate in the intracellular. Thiamin diphosphate phosphohydrolase (EC 3.6.1.15), encoded by TCELL_RS00295 [TCELL_0057] or TCELL_RS06445 [TCELL_1258].
- ATP + thiamine(1+) monophosphate(2-) <=> ADP + Thiamine diphosphate in the intracellular. ATP:thiamin-phosphate phosphotransferase (EC 2.7.4.16), encoded by TCELL_RS06445 [TCELL_1258] or TCELL_RS00295 [TCELL_0057].

Genes: TCELL_RS00295, TCELL_RS06445, thiI, TCELL_RS03355, thiC, TCELL_RS05295